AGORA2 Staphylococcus aureus A9635: Vitamin B6 metabolism
Organism: Staphylococcus aureus A9635
3 reactions and 4 genes.

1. 4-Hydroxy-L-threonine synthase (4HTHRS), EC 4.2.3.1
   H2O + O-Phospho-4-hydroxy-L-threonine → 4-Hydroxy-L-threonine + phosphate  (cytosol)
   Genes: SALG_RS17710

2. Erythronate 4-phosphate (4per) dehydrogenase (PERD), EC 1.1.1.290
   4-Phospho-D-erythronate + NAD+ ⇌ H+ + NADH + 2-Oxo-3-hydroxy-4-phosphobutanoate  (cytosol)
   Genes: 553583.3.1662_4.peg

3. Pyridoxine biosynthesis glutamine amidotransferase (PLPS), EC 2.4.2.-
   Glyceraldehyde 3-phosphate + L-glutamine + D-ribulose 5-phosphate(2-) → L-glutamate + 3 H2O + H+ + phosphate + Pyridoxal 5-phosphate  (cytosol)
   Genes: SALG_RS06255 or SALG_RS06260